AGORA2 Escherichia coli 180200: Glycerophospholipid metabolism (part 1 of 2)
Organism: Escherichia coli 180200
204 reactions and 73 genes.

1. 2-Acyl-1-(1-alkenyl)-sn-glycero-3-phosphate hydrolase
   2-Acyl-1-(1-Alkenyl)-Sn-Glycero-3-Phosphate + H2O <-> 1-Alkenyl-2-acylglycerol + 2 H+ + phosphate  (cytosol)
   Genes: WP_001388000.1

2. CDPcholine:1-alkenyl-2-acylglycerol cholinephosphotransferase
   1-Alkenyl-2-acylglycerol + CDPcholine <-> Choline plasmalogen + CMP + H+  (cytosol)
   Genes: WP_001390369.1

3. Acetyl-CoA:1-alkyl-sn-glycero-3-phosphate 2-O-acetyltransferase
   1-alkyl-sn-glycerol 3-phosphate(1-) + Acetyl-CoA + H+ <-> 2-Acetyl-1-alkyl-sn-glycero-3-phosphate + CoA  (cytosol)
   Genes: EC180200_RS11295 or WP_000989417.1

4. 14-methyl-hexa-decanoyl-ACP[acyl-carrier-protein] transferase, EC 2.3.1.180
   14-methyl-hexa-decanoyl-ACP + CoA <-> acyl carrier protein + fa12coa,Anteiso-C17:0 CoA Anteisoheptadecanoyl-CoA  (cytosol)
   Genes: WP_001387724.1 or EC180200_RS07830
   MetaNetX MNXR53361

5. 2-methylbutanoyl-CoA[acyl-carrier-protein] transferase, EC 2.3.1.180
   2-methylbutanoyl-CoA(4-) + acyl carrier protein <-> 2-methylbutanoyl-ACP,2-methylbutyryl-ACP + CoA  (cytosol)
   Genes: EC180200_RS07830 or WP_001387724.1
   MetaNetX MNXR53357

6. 12-methyl-tetra-decanoyl-ACP[acyl-carrier-protein] transferase, EC 2.3.1.180
   12-methyl-tetra-decanoyl-ACP + CoA <-> acyl carrier protein + fa4coa,Anteiso-C15:0 CoA Anteisopentadecanoyl-CoA  (cytosol)
   Genes: WP_001387724.1 or EC180200_RS07830
   MetaNetX MNXR53360

7. 2-methylpropionyl-CoA[acyl-carrier-protein] transferase, EC 2.3.1.180
   acyl carrier protein + isobutyryl-CoA(4-) <-> 2-methylpropionyl-ACP,isobutyryl-ACP + CoA  (cytosol)
   Genes: WP_001387724.1 or EC180200_RS07830
   MetaNetX MNXR53359

8. 14-methyl-pentadecanoyl-ACP[acyl-carrier-protein] transferase, EC 2.3.1.180
   14-methyl-pentadecanoyl-ACP + CoA <-> acyl carrier protein + fa6coa,Iso-C16:0 CoA Isohexadecanoyl-CoA  (cytosol)
   Genes: WP_001387724.1 or EC180200_RS07830
   MetaNetX MNXR53365

9. 15-methyl-hexa-decanoyl-ACP[acyl-carrier-protein] transferase, EC 2.3.1.180
   15-methyl-hexa-decanoyl-ACP + CoA <-> acyl carrier protein + fa11coa, Iso-C17:0 CoA Isoheptadecanoyl-CoA  (cytosol)
   Genes: EC180200_RS07830 or WP_001387724.1
   MetaNetX MNXR53363

10. 13-methyl-tetra-decanoyl-ACP[acyl-carrier-protein] transferase, EC 2.3.1.180
   13-methyl-tetra-decanoyl-ACP + CoA <-> acyl carrier protein + fa3coa,Iso-C15:0 CoA Isopentadecanoyl-CoA  (cytosol)
   Genes: EC180200_RS07830 or WP_001387724.1
   MetaNetX MNXR53362

11. 12-methyl-tridecanoyl-ACP[acyl-carrier-protein] transferase, EC 2.3.1.180
   12-methyl-tridecanoyl-ACP + CoA <-> acyl carrier protein + fa1coa,Iso-C14:0 CoA Isotetradecanoyl-CoA  (cytosol)
   Genes: WP_001387724.1 or EC180200_RS07830
   MetaNetX MNXR53364

12. 3-methylbutanoyl-CoA[acyl-carrier-protein] transferase, EC 2.3.1.180
   acyl carrier protein + Isovaleryl-CoA <-> 3-methylbutanoyl-ACP,isovaleryl-ACP + CoA  (cytosol)
   Genes: EC180200_RS07830 or WP_001387724.1
   MetaNetX MNXR53358

13. hexadecanoyl-ACP[acyl-carrier-protein] transferase, EC 2.3.1.180
   CoA + Palmitoyl-ACP (n-C16:0ACP) <-> acyl carrier protein + Palmitoyl-CoA (n-C16:0CoA)  (cytosol)
   Genes: EC180200_RS07830 or WP_001387724.1
   MetaNetX MNXR78083

14. stearyl-ACP[acyl-carrier-protein] transferase, EC 2.3.1.180
   CoA + Octadecanoyl-ACP (n-C18:0ACP) <-> acyl carrier protein + Stearoyl-CoA (n-C18:0CoA)  (cytosol)
   Genes: EC180200_RS07830 or WP_001387724.1
   MetaNetX MNXR53368

15. tetradecanoyl-ACP[acyl-carrier-protein] transferase, EC 2.3.1.180
   CoA + Myristoyl-ACP (n-C14:0ACP) <-> acyl carrier protein + Tetradecanoyl-CoA (n-C14:0CoA)  (cytosol)
   Genes: EC180200_RS07830 or WP_001387724.1
   MetaNetX MNXR53366

16. myristoyl-1-acylglycerol-3-phosphate O-acyltransferase, EC 2.3.1.51
   1-tetradecanoyl-sn-glycerol 3-phosphate + Tetradecanoyl-CoA (n-C14:0CoA) -> CoA + 1,2-ditetradecanoyl-sn-glycerol 3-phosphate  (cytosol)
   Genes: EC180200_RS18315 or WP_000965712.1 or WP_001162829.1
   MetaNetX MNXR94333

17. CDP-diacylglycerol synthetase (n-C14:0), EC 2.7.7.41
   CTP + H+ + 1,2-ditetradecanoyl-sn-glycerol 3-phosphate -> CDP-1,2-ditetradecanoylglycerol + Diphosphate  (cytosol)
   Genes: EC180200_RS02775 or WP_000922446.1 or EC180200_RS09500
   MetaNetX MNXR82152

18. CDP-Diacylglycerol pyrophostatase (n-C14:0), EC 3.6.1.26
   CDP-1,2-ditetradecanoylglycerol + H2O -> CMP + 2 H+ + 1,2-ditetradecanoyl-sn-glycerol 3-phosphate  (cytosol)
   Genes: EC180200_RS23105
   MetaNetX MNXR81884

19. Phosphatidylglycerol synthase (n-C14:0), EC 2.7.8.5
   CDP-1,2-ditetradecanoylglycerol + Glycerol 3-phosphate -> CMP + H+ + Phosphatidylglycerophosphate (ditetradecanoyl, n-C14:0)  (cytosol)
   Genes: EC180200_RS12240 or EC180200_RS09495 or WP_001160187.1
   MetaNetX MNXR69693

20. phosphatidylglycerol phosphate phosphatase (n-C14:0), EC 3.1.3.27
   H2O + Phosphatidylglycerophosphate (ditetradecanoyl, n-C14:0) -> Phosphatidylglycerol (ditetradecanoyl, n-C14:0) + phosphate  (cytosol)
   Genes: (EC180200_RS03955 or WP_001391104.1) or (EC180200_RS08930 or WP_001256538.1)
   MetaNetX MNXR94243

21. myristoyl-cardiolipin synthase, EC 2.7.8.-
   2 Phosphatidylglycerol (ditetradecanoyl, n-C14:0) <-> cardiolipin (tetratetradecanoyl, n-C14:0) + Glycerol  (cytosol)
   Genes: EC180200_RS08765 or EC180200_RS05805
   MetaNetX MNXR94338

22. palmitoyl-cardiolipin synthase, EC 2.7.8.-
   2 Phosphatidylglycerol (dihexadecanoyl, n-C16:0) <-> cardiolipin (tetrahexadecanoyl, n-C16:0) + Glycerol  (cytosol)
   Genes: EC180200_RS05805 or EC180200_RS08765
   MetaNetX MNXR80553

23. stearoyl-cardiolipin synthase, EC 2.7.8.-
   2 Phosphatidylglycerol (dioctadecanoyl, n-C18:0) <-> cardiolipin (tetraoctadecanoyl, n-C18:0) + Glycerol  (cytosol)
   Genes: EC180200_RS05805 or EC180200_RS08765
   MetaNetX MNXR80555

24. anteisopentadecanoyl-cardiolipin synthase, EC 2.7.8.-
   2 Phosphatidylglycerol (12-methyl-tetradecanoyl, anteiso-C15) <-> cardiolipin (12-methyl-tetradecanoyl, anteiso-C15) + Glycerol  (cytosol)
   Genes: EC180200_RS08765 or EC180200_RS05805
   MetaNetX MNXR80560

25. anteisoheptadecanoyl-cardiolipin synthase, EC 2.7.8.-
   2 Phosphatidylglycerol (14-methyl-hexadecanoyl, anteiso-C17) <-> cardiolipin (14-methyl-hexadecanoyl, anteiso-C17) + Glycerol  (cytosol)
   Genes: EC180200_RS05805 or EC180200_RS08765
   MetaNetX MNXR80557

26. isotetradecanoyl-cardiolipin synthase, EC 2.7.8.-
   2 Phosphatidylglycerol (12-methyltridecanoyl, iso-C14) <-> cardiolipin (12-methyl-tridecanoyl, iso-C14) + Glycerol  (cytosol)
   Genes: EC180200_RS08765 or EC180200_RS05805
   MetaNetX MNXR80558

27. isopentadecanoyl-cardiolipin synthase, EC 2.7.8.-
   2 Phosphatidylglycerol (13-methyltetradecanoyl, iso-C15) <-> cardiolipin (13-methyl-tetradecanoyl, iso-C15) + Glycerol  (cytosol)
   Genes: EC180200_RS05805 or EC180200_RS08765
   MetaNetX MNXR80559

28. isohexadecanoyl-cardiolipin synthase, EC 2.7.8.-
   2 Phosphatidylglycerol (14-methylpentadecanoyl, iso-C16) <-> cardiolipin (14-methyl-pentadecanoyl, iso-C16) + Glycerol  (cytosol)
   Genes: EC180200_RS08765 or EC180200_RS05805
   MetaNetX MNXR80561

29. isoheptadecanoyl-cardiolipin synthase, EC 2.7.8.-
   2 Phosphatidylglycerol (15-methyl-hexadecanoyl, iso-C17) <-> cardiolipin (15-methyl-hexadecanoyl, iso-C17) + Glycerol  (cytosol)
   Genes: EC180200_RS05805 or EC180200_RS08765
   MetaNetX MNXR80556

30. Glycerol dehydrogenase, EC 1.1.1.6
   Glycerol + NAD+ -> glycerone + H+ + NADH  (cytosol)
   Genes: (EC180200_RS23295 or WP_000374008.1 or EC180200_RS04845) or (EC180200_RS23295 or WP_000374008.1 or EC180200_RS04845)
   MetaNetX MNXR69172

31. Glycerol Kinase, EC 2.7.1.30
   ATP + Glycerol -> ADP + Glycerol 3-phosphate + H+  (cytosol)
   Genes: EC180200_RS23145 or WP_000136788.1
   Rhea 21647; KEGG R00847; MetaNetX MNXR100348

32. glycerol-3-phosphate acyltransferase (C12:0), EC 2.3.1.15
   Dodecanoyl-ACP (n-C12:0ACP) + Glycerol 3-phosphate -> 1-acyl-sn-glycerol 3-phosphate(2-) + acyl carrier protein  (cytosol)
   Genes: (WP_001272796.1 or EC180200_RS23750) or (EC180200_RS07820 and EC180200_RS18530)
   MetaNetX MNXR55513

33. 1-tetradecanoyl-sn-glycerol 3-phosphate O-acyltransferase (n-C12:0), EC 2.3.1.51
   1-acyl-sn-glycerol 3-phosphate(2-) + Dodecanoyl-ACP (n-C12:0ACP) -> acyl carrier protein + 1,2-didodecanoyl-sn-glycerol 3-phosphate  (cytosol)
   Genes: WP_001162829.1 or WP_000965712.1 or EC180200_RS18315
   MetaNetX MNXR68311

34. CDP-diacylglycerol synthetase (n-C12:0), EC 2.7.7.41
   CTP + H+ + 1,2-didodecanoyl-sn-glycerol 3-phosphate -> CDP-1,2-didodecanoylglycerol + Diphosphate  (cytosol)
   Genes: EC180200_RS02775 or WP_000922446.1 or EC180200_RS09500
   MetaNetX MNXR68647

35. CDP-Diacylglycerol pyrophostatase (n-C12:0), EC 3.6.1.26
   CDP-1,2-didodecanoylglycerol + H2O -> CMP + 2 H+ + 1,2-didodecanoyl-sn-glycerol 3-phosphate  (cytosol)
   Genes: EC180200_RS23105
   MetaNetX MNXR68488

36. Phosphatidylglycerol synthase (n-C12:0), EC 2.7.8.5
   CDP-1,2-didodecanoylglycerol + Glycerol 3-phosphate -> CMP + H+ + Phosphatidylglycerophosphate (didodecanoyl, n-C12:0)  (cytosol)
   Genes: EC180200_RS09495 or EC180200_RS12240 or WP_001160187.1
   MetaNetX MNXR69692

37. phosphatidylglycerol phosphate phosphatase (n-C14:0), EC 3.1.3.27
   H2O + Phosphatidylglycerophosphate (didodecanoyl, n-C12:0) -> Phosphatidylglycerol (didodecanoyl, n-C12:0) + phosphate  (cytosol)
   Genes: (EC180200_RS03955 or WP_001391104.1) or (WP_001256538.1 or EC180200_RS08930)
   MetaNetX MNXR69680

38. Phosphatidylserine syntase (n-C12:0), EC 2.7.8.8
   CDP-1,2-didodecanoylglycerol + L-serine -> CMP + H+ + phosphatidylserine (didodecanoyl, n-C12:0)  (cytosol)
   Genes: EC180200_RS15590
   MetaNetX MNXR69812

39. Phosphatidylserine decarboxylase (n-C12:0), EC 4.1.1.65
   H+ + phosphatidylserine (didodecanoyl, n-C12:0) -> CO2 + phosphatidylethanolamine (didodecanoyl, n-C12:0)  (cytosol)
   Genes: EC180200_RS24400
   MetaNetX MNXR84034

40. Lysophospholipase L1 (2-acylglycerophosphotidate, n-C12:0), EC 3.1.1.5
   1-acyl-sn-glycerol 3-phosphate(2-) + H2O -> laurate + Glycerol 3-phosphate + H+  (cytosol)
   Genes: EC180200_RS22580 or WP_000487654.1
   MetaNetX MNXR3269

41. glycerol-3-phosphate acyltransferase (C14:0), EC 2.3.1.15
   Glycerol 3-phosphate + Myristoyl-ACP (n-C14:0ACP) -> 1-tetradecanoyl-sn-glycerol 3-phosphate + acyl carrier protein  (cytosol)
   Genes: (WP_001272796.1 or EC180200_RS23750) or (EC180200_RS18530 and EC180200_RS07820)
   MetaNetX MNXR69065

42. 1-tetradecanoyl-sn-glycerol 3-phosphate O-acyltransferase (n-C14:0), EC 2.3.1.51
   1-tetradecanoyl-sn-glycerol 3-phosphate + Myristoyl-ACP (n-C14:0ACP) -> acyl carrier protein + 1,2-ditetradecanoyl-sn-glycerol 3-phosphate  (cytosol)
   Genes: WP_001162829.1 or EC180200_RS18315 or WP_000965712.1
   MetaNetX MNXR81582

43. Lysophospholipase L1 (2-acylglycerophosphotidate, n-C14:0), EC 3.1.1.5
   1-tetradecanoyl-sn-glycerol 3-phosphate + H2O -> Glycerol 3-phosphate + H+ + tetradecanoate (n-C14:0)  (cytosol)
   Genes: WP_000487654.1 or EC180200_RS22580
   MetaNetX MNXR3270

44. glycerol-3-phosphate acyltransferase (C14:1), EC 2.3.1.15
   Glycerol 3-phosphate + cis-tetradec-7-enoyl-[acyl-carrier protein] (n-C14:1) -> 1-tetradec-7-enoyl-sn-glycerol 3-phosphate + acyl carrier protein  (cytosol)
   Genes: (WP_001272796.1 or EC180200_RS23750) or (EC180200_RS18530 and EC180200_RS07820)
   MetaNetX MNXR69066

45. 1-tetradec-7-enoyl-sn-glycerol 3-phosphate O-acyltransferase (n-C14:1), EC 2.3.1.51
   1-tetradec-7-enoyl-sn-glycerol 3-phosphate + cis-tetradec-7-enoyl-[acyl-carrier protein] (n-C14:1) -> acyl carrier protein + 1,2-ditetradec-7-enoyl-sn-glycerol 3-phosphate  (cytosol)
   Genes: WP_001162829.1 or EC180200_RS18315 or WP_000965712.1
   MetaNetX MNXR68313

46. CDP-diacylglycerol synthetase (n-C14:1), EC 2.7.7.41
   CTP + H+ + 1,2-ditetradec-7-enoyl-sn-glycerol 3-phosphate -> CDP-1,2-ditetradec-7-enoylglycerol + Diphosphate  (cytosol)
   Genes: EC180200_RS02775 or WP_000922446.1 or EC180200_RS09500
   MetaNetX MNXR68649

47. CDP-Diacylglycerol pyrophostatase (n-C14:1), EC 3.6.1.26
   CDP-1,2-ditetradec-7-enoylglycerol + H2O -> CMP + 2 H+ + 1,2-ditetradec-7-enoyl-sn-glycerol 3-phosphate  (cytosol)
   Genes: EC180200_RS23105
   MetaNetX MNXR68490

48. Phosphatidylglycerol synthase (n-C14:1), EC 2.7.8.5
   CDP-1,2-ditetradec-7-enoylglycerol + Glycerol 3-phosphate -> CMP + H+ + Phosphatidylglycerophosphate (ditetradec-7-enoyl, n-C14:1)  (cytosol)
   Genes: WP_001160187.1 or EC180200_RS12240 or EC180200_RS09495
   MetaNetX MNXR69694

49. phosphatidylglycerol phosphate phosphatase (n-C14:1), EC 3.1.3.27
   H2O + Phosphatidylglycerophosphate (ditetradec-7-enoyl, n-C14:1) -> Phosphatidylglycerol (ditetradec-7-enoyl, n-C14:1) + phosphate  (cytosol)
   Genes: (WP_001391104.1 or EC180200_RS03955) or (WP_001256538.1 or EC180200_RS08930)
   MetaNetX MNXR94244

50. Phosphatidylserine syntase (n-C14:1), EC 2.7.8.8
   CDP-1,2-ditetradec-7-enoylglycerol + L-serine -> CMP + H+ + phosphatidylserine (ditetradec-7-enoyl, n-C14:1)  (cytosol)
   Genes: EC180200_RS15590
   MetaNetX MNXR69814

51. Phosphatidylserine decarboxylase (n-C14:1), EC 4.1.1.65
   H+ + phosphatidylserine (ditetradec-7-enoyl, n-C14:1) -> CO2 + phosphatidylethanolamine (ditetradec-7-enoyl, n-C14:1)  (cytosol)
   Genes: EC180200_RS24400
   MetaNetX MNXR94266

52. Lysophospholipase L1 (2-acylglycerophosphotidate, n-C14:1), EC 3.1.1.5
   1-tetradec-7-enoyl-sn-glycerol 3-phosphate + H2O -> Glycerol 3-phosphate + H+ + tetradecenoate (n-C14:1)  (cytosol)
   Genes: WP_000487654.1 or EC180200_RS22580
   MetaNetX MNXR69333

53. glycerol-3-phosphate acyltransferase (C16:0), EC 2.3.1.15
   Glycerol 3-phosphate + Palmitoyl-ACP (n-C16:0ACP) -> 1-hexadecanoyl-sn-glycerol 3-phosphate + acyl carrier protein  (cytosol)
   Genes: (WP_001272796.1 or EC180200_RS23750) or (EC180200_RS18530 and EC180200_RS07820)
   MetaNetX MNXR69067

54. palmitoyl-1-acylglycerol-3-phosphate O-acyltransferase, EC 2.3.1.51
   1-hexadecanoyl-sn-glycerol 3-phosphate + Palmitoyl-CoA (n-C16:0CoA) -> CoA + 1,2-dihexadecanoyl-sn-glycerol 3-phosphate  (cytosol)
   Genes: WP_001162829.1 or EC180200_RS18315 or WP_000965712.1
   MetaNetX MNXR94332

55. CDP-diacylglycerol synthetase (n-C16:0), EC 2.7.7.41
   CTP + H+ + 1,2-dihexadecanoyl-sn-glycerol 3-phosphate -> CDP-1,2-dihexadecanoylglycerol + Diphosphate  (cytosol)
   Genes: EC180200_RS02775 or EC180200_RS09500 or WP_000922446.1
   MetaNetX MNXR82153

56. CDP-Diacylglycerol pyrophostatase (n-C16:0), EC 3.6.1.26
   CDP-1,2-dihexadecanoylglycerol + H2O -> CMP + 2 H+ + 1,2-dihexadecanoyl-sn-glycerol 3-phosphate  (cytosol)
   Genes: EC180200_RS23105
   MetaNetX MNXR81885

57. Phosphatidylglycerol synthase (n-C16:0), EC 2.7.8.5
   CDP-1,2-dihexadecanoylglycerol + Glycerol 3-phosphate -> CMP + H+ + Phosphatidylglycerophosphate (dihexadecanoyl, n-C16:0)  (cytosol)
   Genes: WP_001160187.1 or EC180200_RS12240 or EC180200_RS09495
   MetaNetX MNXR69695

58. phosphatidylglycerol phosphate phosphatase (n-C16:0), EC 3.1.3.27
   H2O + Phosphatidylglycerophosphate (dihexadecanoyl, n-C16:0) -> Phosphatidylglycerol (dihexadecanoyl, n-C16:0) + phosphate  (cytosol)
   Genes: (WP_001391104.1 or EC180200_RS03955) or (EC180200_RS08930 or WP_001256538.1)
   MetaNetX MNXR69683

59. Phosphatidylserine syntase (n-C16:0), EC 2.7.8.8
   CDP-1,2-dihexadecanoylglycerol + L-serine -> CMP + H+ + phosphatidylserine (dihexadecanoyl, n-C16:0)  (cytosol)
   Genes: EC180200_RS15590
   MetaNetX MNXR69815

60. Phosphatidylserine decarboxylase (n-C16:0), EC 4.1.1.65
   H+ + phosphatidylserine (dihexadecanoyl, n-C16:0) -> CO2 + phosphatidylethanolamine (dihexadecanoyl, n-C16:0)  (cytosol)
   Genes: EC180200_RS24400
   MetaNetX MNXR69804

61. 1-hexadecanoyl-sn-glycerol 3-phosphate O-acyltransferase (n-C16:0), EC 2.3.1.51
   1-hexadecanoyl-sn-glycerol 3-phosphate + Palmitoyl-ACP (n-C16:0ACP) -> acyl carrier protein + 1,2-dihexadecanoyl-sn-glycerol 3-phosphate  (cytosol)
   Genes: EC180200_RS18315 or WP_000965712.1 or WP_001162829.1
   MetaNetX MNXR81583

62. Lysophospholipase L1 (2-acylglycerophosphotidate, n-C16:0), EC 3.1.1.5
   1-hexadecanoyl-sn-glycerol 3-phosphate + H2O -> Glycerol 3-phosphate + H+ + Hexadecanoate (n-C16:0)  (cytosol)
   Genes: EC180200_RS22580 or WP_000487654.1
   MetaNetX MNXR69334

63. glycerol-3-phosphate acyltransferase (C16:1), EC 2.3.1.15
   Glycerol 3-phosphate + cis-hexadec-9-enoyl-[acyl-carrier protein] (n-C16:1) -> 1-hexadec-9-enoyl-sn-glycerol 3-phosphate + acyl carrier protein  (cytosol)
   Genes: (WP_001272796.1 or EC180200_RS23750) or (EC180200_RS07820 and EC180200_RS18530)
   MetaNetX MNXR82925

64. 1-hexadec-7-enoyl-sn-glycerol 3-phosphate O-acyltransferase (n-C16:1), EC 2.3.1.51
   1-hexadec-9-enoyl-sn-glycerol 3-phosphate + cis-hexadec-9-enoyl-[acyl-carrier protein] (n-C16:1) -> acyl carrier protein + 1,2-dihexadec-9-enoyl-sn-glycerol 3-phosphate  (cytosol)
   Genes: EC180200_RS18315 or WP_000965712.1 or WP_001162829.1
   MetaNetX MNXR81585

65. CDP-diacylglycerol synthetase (n-C16:1), EC 2.7.7.41
   CTP + H+ + 1,2-dihexadec-9-enoyl-sn-glycerol 3-phosphate -> CDP-1,2-dihexadec-9-enoylglycerol + Diphosphate  (cytosol)
   Genes: EC180200_RS09500 or WP_000922446.1 or EC180200_RS02775
   MetaNetX MNXR68652

66. CDP-Diacylglycerol pyrophostatase (n-C16:1), EC 3.6.1.26
   CDP-1,2-dihexadec-9-enoylglycerol + H2O -> CMP + 2 H+ + 1,2-dihexadec-9-enoyl-sn-glycerol 3-phosphate  (cytosol)
   Genes: EC180200_RS23105
   MetaNetX MNXR68493

67. Phosphatidylglycerol synthase (n-C16:1), EC 2.7.8.5
   CDP-1,2-dihexadec-9-enoylglycerol + Glycerol 3-phosphate -> CMP + H+ + Phosphatidylglycerophosphate (dihexadec-9-enoyl, n-C16:1)  (cytosol)
   Genes: WP_001160187.1 or EC180200_RS12240 or EC180200_RS09495
   MetaNetX MNXR69697

68. phosphatidylglycerol phosphate phosphatase (n-C16:1), EC 3.1.3.27
   H2O + Phosphatidylglycerophosphate (dihexadec-9-enoyl, n-C16:1) -> Phosphatidylglycerol (dihexadec-9-enoyl, n-C16:1) + phosphate  (cytosol)
   Genes: (EC180200_RS03955 or WP_001391104.1) or (EC180200_RS08930 or WP_001256538.1)
   MetaNetX MNXR69685

69. Phosphatidylserine syntase (n-C16:1), EC 2.7.8.8
   CDP-1,2-dihexadec-9-enoylglycerol + L-serine -> CMP + H+ + phosphatidylserine (dihexadec-9-enoyl, n-C16:1)  (cytosol)
   Genes: EC180200_RS15590
   MetaNetX MNXR69816

70. Phosphatidylserine decarboxylase (n-C16:1), EC 4.1.1.65
   H+ + phosphatidylserine (dihexadec-9-enoyl, n-C16:1) -> CO2 + phosphatidylethanolamine (dihexadec-9enoyl, n-C16:1)  (cytosol)
   Genes: EC180200_RS24400
   MetaNetX MNXR84036

71. Lysophospholipase L1 (2-acylglycerophosphotidate, n-C16:1), EC 3.1.1.5
   1-hexadec-9-enoyl-sn-glycerol 3-phosphate + H2O -> Glycerol 3-phosphate + H+ + Hexadecenoate (n-C16:1)  (cytosol)
   Genes: WP_000487654.1 or EC180200_RS22580
   MetaNetX MNXR80380

72. glycerol-3-phosphate acyltransferase (C18:0), EC 2.3.1.15
   Glycerol 3-phosphate + Octadecanoyl-ACP (n-C18:0ACP) -> 1-octadecanoyl-sn-glycerol 3-phosphate + acyl carrier protein  (cytosol)
   Genes: (EC180200_RS23750 or WP_001272796.1) or (EC180200_RS07820 and EC180200_RS18530)
   MetaNetX MNXR82926

73. stearoyl-1-acylglycerol-3-phosphate O-acyltransferase, EC 2.3.1.51
   1-octadecanoyl-sn-glycerol 3-phosphate + Stearoyl-CoA (n-C18:0CoA) -> CoA + 1,2-dioctadecanoyl-sn-glycerol 3-phosphate  (cytosol)
   Genes: WP_000965712.1 or EC180200_RS18315 or WP_001162829.1
   MetaNetX MNXR94334

74. CDP-diacylglycerol synthetase (n-C18:0), EC 2.7.7.41
   CTP + H+ + 1,2-dioctadecanoyl-sn-glycerol 3-phosphate -> CDP-1,2-dioctadecanoylglycerol + Diphosphate  (cytosol)
   Genes: EC180200_RS02775 or WP_000922446.1 or EC180200_RS09500
   MetaNetX MNXR82154

75. CDP-Diacylglycerol pyrophostatase (n-C18:0), EC 3.6.1.26
   CDP-1,2-dioctadecanoylglycerol + H2O -> CMP + 2 H+ + 1,2-dioctadecanoyl-sn-glycerol 3-phosphate  (cytosol)
   Genes: EC180200_RS23105
   MetaNetX MNXR81886

76. Phosphatidylglycerol synthase (n-C18:0), EC 2.7.8.5
   CDP-1,2-dioctadecanoylglycerol + Glycerol 3-phosphate -> CMP + H+ + Phosphatidylglycerophosphate (dioctadecanoyl, n-C18:0)  (cytosol)
   Genes: WP_001160187.1 or EC180200_RS12240 or EC180200_RS09495
   MetaNetX MNXR69698

77. phosphatidylglycerol phosphate phosphatase (n-C18:0), EC 3.1.3.27
   H2O + Phosphatidylglycerophosphate (dioctadecanoyl, n-C18:0) -> Phosphatidylglycerol (dioctadecanoyl, n-C18:0) + phosphate  (cytosol)
   Genes: (EC180200_RS03955 or WP_001391104.1) or (WP_001256538.1 or EC180200_RS08930)
   MetaNetX MNXR69686

78. Phosphatidylserine syntase (n-C18:0), EC 2.7.8.8
   CDP-1,2-dioctadecanoylglycerol + L-serine -> CMP + H+ + phosphatidylserine (dioctadecanoyl, n-C18:0)  (cytosol)
   Genes: EC180200_RS15590
   MetaNetX MNXR69817

79. Phosphatidylserine decarboxylase (n-C18:0), EC 4.1.1.65
   H+ + phosphatidylserine (dioctadecanoyl, n-C18:0) -> CO2 + phosphatidylethanolamine (dioctadecanoyl, n-C18:0)  (cytosol)
   Genes: EC180200_RS24400
   MetaNetX MNXR69806

80. 1-octadecanoyl-sn-glycerol 3-phosphate O-acyltransferase (n-C18:0), EC 2.3.1.51
   1-octadecanoyl-sn-glycerol 3-phosphate + Octadecanoyl-ACP (n-C18:0ACP) -> acyl carrier protein + 1,2-dioctadecanoyl-sn-glycerol 3-phosphate  (cytosol)
   Genes: WP_000965712.1 or EC180200_RS18315 or WP_001162829.1
   MetaNetX MNXR81586

81. Lysophospholipase L1 (2-acylglycerophosphotidate, n-C18:0), EC 3.1.1.5
   1-octadecanoyl-sn-glycerol 3-phosphate + H2O -> Glycerol 3-phosphate + H+ + octadecanoate (n-C18:0)  (cytosol)
   Genes: EC180200_RS22580 or WP_000487654.1
   MetaNetX MNXR69336

82. glycerol-3-phosphate acyltransferase (C18:1), EC 2.3.1.15
   Glycerol 3-phosphate + cis-octadec-11-enoyl-[acyl-carrier protein] (n-C18:1) -> 1-octadec-11-enoyl-sn-glycerol 3-phosphate + acyl carrier protein  (cytosol)
   Genes: (WP_001272796.1 or EC180200_RS23750) or (EC180200_RS07820 and EC180200_RS18530)
   MetaNetX MNXR82928

83. 1-octadec-7-enoyl-sn-glycerol 3-phosphate O-acyltransferase (n-C18:1), EC 2.3.1.51
   1-octadec-11-enoyl-sn-glycerol 3-phosphate + cis-octadec-11-enoyl-[acyl-carrier protein] (n-C18:1) -> acyl carrier protein + 1,2-dioctadec-11-enoyl-sn-glycerol 3-phosphate  (cytosol)
   Genes: WP_001162829.1 or EC180200_RS18315 or WP_000965712.1
   MetaNetX MNXR81588

84. CDP-diacylglycerol synthetase (n-C18:1), EC 2.7.7.41
   CTP + H+ + 1,2-dioctadec-11-enoyl-sn-glycerol 3-phosphate -> CDP-1,2-dioctadec-11-enoylglycerol + Diphosphate  (cytosol)
   Genes: WP_000922446.1 or EC180200_RS09500 or EC180200_RS02775
   MetaNetX MNXR68654

85. CDP-Diacylglycerol pyrophostatase (n-C18:1), EC 3.6.1.26
   CDP-1,2-dioctadec-11-enoylglycerol + H2O -> CMP + 2 H+ + 1,2-dioctadec-11-enoyl-sn-glycerol 3-phosphate  (cytosol)
   Genes: EC180200_RS23105
   MetaNetX MNXR68495

86. Phosphatidylglycerol synthase (n-C18:1), EC 2.7.8.5
   CDP-1,2-dioctadec-11-enoylglycerol + Glycerol 3-phosphate -> CMP + H+ + Phosphatidylglycerophosphate (dioctadec-11-enoyl, n-C18:1)  (cytosol)
   Genes: EC180200_RS09495 or EC180200_RS12240 or WP_001160187.1
   MetaNetX MNXR69699

87. phosphatidylglycerol phosphate phosphatase (n-C18:1), EC 3.1.3.27
   H2O + Phosphatidylglycerophosphate (dioctadec-11-enoyl, n-C18:1) -> Phosphatidylglycerol (dioctadec-11-enoyl, n-C18:1) + phosphate  (cytosol)
   Genes: (WP_001391104.1 or EC180200_RS03955) or (EC180200_RS08930 or WP_001256538.1)
   MetaNetX MNXR69687

88. Phosphatidylserine syntase (n-C18:1), EC 2.7.8.8
   CDP-1,2-dioctadec-11-enoylglycerol + L-serine -> CMP + H+ + phosphatidylserine (dioctadec-11-enoyl, n-C18:1)  (cytosol)
   Genes: EC180200_RS15590
   MetaNetX MNXR69818

89. Phosphatidylserine decarboxylase (n-C18:1), EC 4.1.1.65
   H+ + phosphatidylserine (dioctadec-11-enoyl, n-C18:1) -> CO2 + phosphatidylethanolamine (dioctadec-11-enoyl, n-C18:1)  (cytosol)
   Genes: EC180200_RS24400
   MetaNetX MNXR69807

90. Lysophospholipase L1 (2-acylglycerophosphotidate, n-C18:1), EC 3.1.1.5
   1-octadec-11-enoyl-sn-glycerol 3-phosphate + H2O -> Glycerol 3-phosphate + H+ + octadecenoate (n-C18:1)  (cytosol)
   Genes: EC180200_RS22580 or WP_000487654.1
   MetaNetX MNXR69337

91. anteisopentadecanoyl-glycerol-3-phosphate O-acyltransferase, EC 2.3.1.15
   fa4coa,Anteiso-C15:0 CoA Anteisopentadecanoyl-CoA + Glycerol 3-phosphate + H+ -> 1-anteisopentadecanoyl-sn-glycerol 3-phosphate (12-methyl-tetradecanoyl, anteiso-C15) + CoA  (cytosol)
   Genes: (EC180200_RS23750 or WP_001272796.1) or (EC180200_RS18530 and EC180200_RS07820)
   MetaNetX MNXR28666

92. anteisopentadecanoyl-1-acylglycerol-3-phosphate O-acyltransferase, EC 2.3.1.51
   1-anteisopentadecanoyl-sn-glycerol 3-phosphate (12-methyl-tetradecanoyl, anteiso-C15) + fa4coa,Anteiso-C15:0 CoA Anteisopentadecanoyl-CoA -> CoA + H+ + 1,2-dianteisopentadecanoyl-sn-glycerol 3-phosphate (12-methyl-tetradecanoyl, anteiso-C15)  (cytosol)
   Genes: WP_001162829.1 or EC180200_RS18315 or WP_000965712.1
   MetaNetX MNXR28675

93. anteisopentadecanoyl-phosphatidate cytidylyltransferase, EC 2.7.7.41
   CTP + H+ + 1,2-dianteisopentadecanoyl-sn-glycerol 3-phosphate (12-methyl-tetradecanoyl, anteiso-C15) -> CDP-1,2-dianteisopentadecanoylglycerol (12-methyl-tetradecanoyl, anteiso-C15) + Diphosphate  (cytosol)
   Genes: WP_000922446.1 or EC180200_RS09500 or EC180200_RS02775
   MetaNetX MNXR80505

94. anteisopentadecanoyl-CDPdiacylglycerolsn-glycerol-3-phosphate 3-phosphatidyltransferase, EC 2.7.8.5
   CDP-1,2-dianteisopentadecanoylglycerol (12-methyl-tetradecanoyl, anteiso-C15) + Glycerol 3-phosphate -> CMP + H+ + Phosphatidylglycerophosphate (12-methyl-tetradecanoyl, anteiso-C15)  (cytosol)
   Genes: WP_001160187.1 or EC180200_RS09495 or EC180200_RS12240
   MetaNetX MNXR28720

95. anteisopentadecanoyl-Phosphatidylglycerophosphate phosphohydrolase, EC 3.1.3.27
   H2O + Phosphatidylglycerophosphate (12-methyl-tetradecanoyl, anteiso-C15) -> Phosphatidylglycerol (12-methyl-tetradecanoyl, anteiso-C15) + phosphate  (cytosol)
   Genes: (EC180200_RS03955 or WP_001391104.1) or (EC180200_RS08930 or WP_001256538.1)
   MetaNetX MNXR28726

96. anteisopentadecanoyl-CDPdiacylglycerol-serine O-phosphatidyltransferase, EC 2.7.8.8
   CDP-1,2-dianteisopentadecanoylglycerol (12-methyl-tetradecanoyl, anteiso-C15) + L-serine -> CMP + H+ + Phosphatidylserine (12-methyl-tetradecanoyl, anteiso-C15)  (cytosol)
   Genes: EC180200_RS15590
   MetaNetX MNXR28687

97. anteisopentadecanoyl-phosphatidylserine decarboxylase, EC 4.1.1.65
   H+ + Phosphatidylserine (12-methyl-tetradecanoyl, anteiso-C15) -> CO2 + Phosphatidylethanolamine (12-methyl-tetradecanoyl, anteiso-C15)  (cytosol)
   Genes: EC180200_RS24400
   MetaNetX MNXR28693

98. anteisoheptadecanoyl-glycerol-3-phosphate O-acyltransferase, EC 2.3.1.15
   fa12coa,Anteiso-C17:0 CoA Anteisoheptadecanoyl-CoA + Glycerol 3-phosphate -> 1-anteisoheptadecanoyl-sn-glycerol 3-phosphate (14-methyl-hexadecanoyl, anteiso-C17) + CoA  (cytosol)
   Genes: (EC180200_RS23750 or WP_001272796.1) or (EC180200_RS18530 and EC180200_RS07820)
   MetaNetX MNXR28663

99. anteisoheptadecanoyl-1-acylglycerol-3-phosphate O-acyltransferase, EC 2.3.1.51
   1-anteisoheptadecanoyl-sn-glycerol 3-phosphate (14-methyl-hexadecanoyl, anteiso-C17) + fa12coa,Anteiso-C17:0 CoA Anteisoheptadecanoyl-CoA -> CoA + 1,2-dianteisoheptadecanoyl-sn-glycerol 3-phosphate (14-methyl-hexadecanoyl, anteiso-C17)  (cytosol)
   Genes: WP_000965712.1 or EC180200_RS18315 or WP_001162829.1
   MetaNetX MNXR28671

100. anteisoheptadecanoyl-phosphatidate cytidylyltransferase, EC 2.7.7.41
   CTP + H+ + 1,2-dianteisoheptadecanoyl-sn-glycerol 3-phosphate (14-methyl-hexadecanoyl, anteiso-C17) -> CDP-1,2-dianteisoheptadecanoylglycerol (14-methyl-hexadecanoyl, anteiso-C17) + Diphosphate  (cytosol)
   Genes: EC180200_RS09500 or WP_000922446.1 or EC180200_RS02775
   MetaNetX MNXR80502

101. anteisoheptadecanoyl-CDPdiacylglycerolsn-glycerol-3-phosphate 3-phosphatidyltransferase, EC 2.7.8.5
   CDP-1,2-dianteisoheptadecanoylglycerol (14-methyl-hexadecanoyl, anteiso-C17) + Glycerol 3-phosphate -> CMP + H+ + Phosphatidylglycerophosphate (14-methyl-hexadecanoyl, anteiso-C17)  (cytosol)
   Genes: EC180200_RS12240 or EC180200_RS09495 or WP_001160187.1
   MetaNetX MNXR28717

102. anteisoheptadecanoyl-Phosphatidylglycerophosphate phosphohydrolase, EC 3.1.3.27
   H2O + Phosphatidylglycerophosphate (14-methyl-hexadecanoyl, anteiso-C17) -> Phosphatidylglycerol (14-methyl-hexadecanoyl, anteiso-C17) + phosphate  (cytosol)
   Genes: (WP_001391104.1 or EC180200_RS03955) or (WP_001256538.1 or EC180200_RS08930)
   MetaNetX MNXR28723

103. anteisoheptadecanoyl-CDPdiacylglycerol-serine O-phosphatidyltransferase, EC 2.7.8.8
   CDP-1,2-dianteisoheptadecanoylglycerol (14-methyl-hexadecanoyl, anteiso-C17) + L-serine -> CMP + H+ + Phosphatidylserine (14-methyl-hexadecanoyl, anteiso-C17)  (cytosol)
   Genes: EC180200_RS15590
   MetaNetX MNXR28684